Ubiquinone and other terpenoid-quinone biosynthesis in Veillonella parvula
Subsystem of 29466.62 (emmamglass/Bacterial_Pathogens_GENRE_Database), a genome-scale metabolic model of Veillonella parvula. It holds 24 reactions and 19 genes.
The model file names no subsystems; reactions are grouped by the subsystem or pathway that their identifiers have in BiGG, VMH, KEGG or MetaCyc, so a group may be only a fragment of its pathway.
Gene identifiers with a prefix, such as pprf:DPRO_PB0005, appear to be sequence matches in KEGG and can belong to other species.

1. R05614 (rxn32357_c), EC 2.1.1.64
   S-Adenosyl-L-methionine + 2-Octaprenyl-3-methyl-5-hydroxy-6-methoxy-1,4-benzoquinone <-> S-Adenosyl-homocysteine + Ubiquinone-8 + 3 H+  (cytosol)
   Genes: pprf:DPRO_PB0005

2. S-Adenosyl-L-Methionine:3-(All-Trans-Octaprenyl)Benzene-1,2-Diol 2-O-Methyltransferase (rxn03395_c), EC 2.1.1.222
   2-Octaprenyl-6-hydroxyphenol + S-Adenosyl-L-methionine <-> 2-Octaprenyl-6-methoxyphenol + S-Adenosyl-homocysteine + H+  (cytosol)
   Genes: pprf:DPRO_PB0005

3. S-Adenosyl-L-Methionine:3-Polyprenylcatechol 1-O-Methyltransferase; (rxn33220_c), EC 2.1.1.-, 2.1.1.222
   3-Polyprenylcatechol + S-Adenosyl-L-methionine <-> 2-Polyprenyl-6-methoxyphenol + S-Adenosyl-homocysteine + H+  (cytosol)
   Genes: pprf:DPRO_PB0005

4. R08781 (rxn15785_c), EC 2.1.1.114, 2.1.1.64
   2-Polyprenyl-3-methyl-5-hydroxy-6-methoxy-1,4-benzoquinone + S-Adenosyl-L-methionine <-> Q + S-Adenosyl-homocysteine  (cytosol)
   Genes: pprf:DPRO_PB0005

5. R08774 (rxn15783_c), EC 2.1.1.201
   2-Polyprenyl-6-methoxy-1,4-benzoquinone + S-Adenosyl-L-methionine <-> 2-Polyprenyl-3-methyl-6-methoxy-1,4-benzoquinone + S-Adenosyl-homocysteine + H+  (cytosol)
   Genes: vpr:Vpar_0472

6. S-Adenosyl-L-Methione:Demethylmenaquinone Methyltransferase (rxn06831_c), EC 2.1.1.163
   S-Adenosyl-L-methionine + 2dmmq7 <-> mql7 + S-Adenosyl-homocysteine + H+  (cytosol)
   Genes: vpr:Vpar_0472

7. S-adenosyl-L-methione:demethylmenaquinol methyltransferase (rxn16584_c), EC 2.1.1.163
   Demethylmenaquinol + S-Adenosyl-L-methionine <-> Menaquinol + S-Adenosyl-homocysteine + H+  (cytosol)
   Genes: vpr:Vpar_0472

8. Nadh:Menaquinone Oxidoreductase (rxn11156_c), EC 1.6.5.2
   NADH + H+ + mql7 <-> NAD + Menaquinol  (cytosol)
   Genes: nth:Nther_0880 or vpr:Vpar_1733

9. R07501 (rxn23797_c), EC 2.1.1.-, 2.1.1.295
   2-Methyl-6-phytylquinol + S-Adenosyl-L-methionine -> 2,3-Dimethyl-5-phytylquinol + S-Adenosyl-homocysteine + H+  (cytosol)
   Genes: scar:DWB96_02690

10. rxn03397_c, EC 2.1.1.201
   2-Octaprenyl-6-methoxy-1,4-benzoquinone + S-Adenosyl-L-methionine -> 2-Octaprenyl-3-methyl-6-methoxy-1,4-benzoquinone + S-Adenosyl-homocysteine + H+  (cytosol)
   Genes: vpr:Vpar_0472

11. Menf (rxn19940_c), EC 5.4.4.2, 5.4.99.6
   Chorismate <-> Isochorismate  (cytosol)
   Genes: vpr:Vpar_0373

12. Sephchc Synthase (rxn17648_c), EC 2.2.1.9
   2-Oxoglutarate + H+ + Isochorismate -> CO2 + 2-Succinyl-5-enolpyruvyl-6-hydroxy-3-cyclohexene-1-carboxylate  (cytosol)
   Genes: vpr:Vpar_0374

13. 5-Enolpyruvoyl-6-Hydroxy-2-Succinylcyclohex-3-Ene-1-Carboxylate Pyruvate-Lyase [(1R,6R)-6-Hydroxy-2-Succinylcyclohexa-2,4-Diene-1-Carboxylate-Forming] (rxn25492_c), EC 4.2.99.20
   2-Succinyl-5-enolpyruvyl-6-hydroxy-3-cyclohexene-1-carboxylate -> SHCHC + Pyruvate  (cytosol)
   Genes: vpr:Vpar_0375

14. (1R,6R)-6-hydroxy-2-succinylcyclohexa-2,4-diene-1-carboxylate hydrolyase (2-succinylbenzoate-forming) (rxn20471_c), EC 4.2.1.113
   SHCHC -> H2O + Succinylbenzoate  (cytosol)
   Genes: vpr:Vpar_0378

15. O-Succinylbenzoate:CoA ligase (AMP-forming) (rxn02831_c), EC 6.2.1.26
   Succinylbenzoate + ATP + CoA -> Succinylbenzoyl-CoA + PPi + AMP + H+  (cytosol)
   Genes: vpr:Vpar_0377

16. Naphthoate Synthase (rxn32673_c), EC 4.1.3.36
   Succinylbenzoyl-CoA + H+ <-> H2O + 1,4-Dihydroxy-2-naphthoyl-CoA  (cytosol)
   Genes: vpr:Vpar_0376

17. 1,4-dihydroxy-2-naphthoyl-CoA hydrolase (rxn25494_c), EC 3.1.2.28
   1,4-Dihydroxy-2-naphthoyl-CoA + H2O -> CoA + H+ + 1-4-Dihydroxy-2-naphthoate  (cytosol)
   Genes: vpr:Vpar_0379

18. rxn04673 (rxn04673_c), EC 2.5.1.-
   1-4-Dihydroxy-2-naphthoate + Phytyl diphosphate -> Demethylphylloquinone + CO2 + PPi + 2 H+  (cytosol)
   Genes: vpr:Vpar_0411

19. rxn04674 (rxn04674_c), EC 2.1.1.163
   S-Adenosyl-L-methionine + Demethylphylloquinone -> Vitamin K1 + S-Adenosyl-homocysteine + H+  (cytosol)
   Genes: vpr:Vpar_0472

20. Nadh:Phylloquinone Oxidoreductase (rxn11994_c), EC 1.6.5.2
   Vitamin K1 + AH2 <-> Phytonadiol + A  (cytosol)
   Genes: nth:Nther_0880 or vpr:Vpar_1733

21. RXN-2562 (rxn23800_c), EC 2.1.1.95
   delta-Tocopherol + S-Adenosyl-L-methionine -> beta-Tocopherol + S-Adenosyl-homocysteine + H+  (cytosol)
   Genes: enn:FRE64_10070

22. S-adenosyl-L-methionine:gamma-tocopherol 5-O-methyltransferase (rxn27334_c), EC 2.1.1.95
   gamma-Tocopherol + S-Adenosyl-L-methionine -> Vitamin E + S-Adenosyl-homocysteine + H+  (cytosol)
   Genes: enn:FRE64_10070

23. Tyrosine Transaminase (rxn37937_c), EC 2.6.1.1, 2.6.1.5, 2.6.1.57
   2-Oxoglutarate + L-Tyrosine <-> L-Glutamate + p-hydroxyphenylpyruvate  (cytosol)
   Genes: vpr:Vpar_1105 or vpr:Vpar_0132 or mdv:C5Q96_00430 or vpr:Vpar_0075

24. 4-Hydroxybenzoyl-CoA hydrolase (rxn00965_c), EC 3.1.2.23
   4-Hydroxybenzoyl-CoA + H2O -> 4-Hydroxybenzoate + CoA + H+  (cytosol)
   Genes: pbm:CL52_13830